# Chlorocyclohexane and chlorobenzene degradation - Corynebacterium glutamicum SCgG1
KEGG pathway cgs00361
Organism: Corynebacterium glutamicum SCgG1 (Prokaryotes > Bacteria > Actinomycetota > Corynebacterium)
The steps and any description are KEGG's general ones. This genome's genes are matched to them by orthology.
Class: Metabolism > Xenobiotics biodegradation and metabolism

Reactions
  2-Chloromaleylacetate => 2-Maleylacetate. 2-Chloromaleylacetate + NADH <=> 2-Maleylacetate + NAD+ + Cl- (R05355, EC 1.3.1.32). Catalysed by maleylacetate reductase: C624_06620, C624_14995.
  Benzene-1,2,4-triol => 2-Maleylacetate. Benzene-1,2,4-triol + Oxygen <=> 2-Maleylacetate (R03891, EC 1.13.11.37). Catalysed by hydroxyquinol 1,2-dioxygenase: C624_06625, C624_14990.
  2,5-Dichloro-4-oxohex-2-enedioate => 2-Chloro-3-oxoadipate. 2,5-Dichloro-4-oxohex-2-enedioate + 2 NADH + 2 H+ <=> 2-Chloro-3-oxoadipate + Hydrochloric acid + 2 NAD+ (R06848, EC 1.3.1.32). Catalysed by maleylacetate reductase: C624_06620, C624_14995.
  4-Chlorocatechol => 3-Chloro-cis,cis-muconate. 4-Chlorocatechol + Oxygen <=> 3-Chloro-cis,cis-muconate (R04258, EC 1.13.11.1). Catalysed by catechol 1,2-dioxygenase: C624_11665.
  3-Chloro-cis,cis-muconate => Protoanemonin. 3-Chloro-cis,cis-muconate <=> Protoanemonin + Hydrochloric acid + CO2 (R05390, EC 5.5.1.1). Catalysed by muconate cycloisomerase: C624_11660.
  4-Chlorocatechol => 5-Chloro-2-hydroxymuconic semialdehyde. 4-Chlorocatechol + Oxygen <=> 5-Chloro-2-hydroxymuconic semialdehyde (R05406, EC 1.13.11.2). Catalysed by catechol 2,3-dioxygenase: C624_10095.
  Tetrachlorocatechol => Tetrachloro-cis,cis-muconate. Tetrachlorocatechol + Oxygen <=> Tetrachloro-cis,cis-muconate (R09134, EC 1.13.11.1). Catalysed by catechol 1,2-dioxygenase: C624_11665.
  2,3,5-Trichloromaleylacetate => 2,4-Dichloro-3-oxoadipate. 2,3,5-Trichloromaleylacetate + 2 NADH + 2 H+ <=> 2,4-Dichloro-3-oxoadipate + 2 NAD+ + Hydrochloric acid (R09137, EC 1.3.1.32). Catalysed by maleylacetate reductase: C624_06620, C624_14995.
  2,3,5-Trichloromaleylacetate => 2,4-Dichloro-3-oxoadipate. 2,3,5-Trichloromaleylacetate + 2 NADPH + 2 H+ <=> 2,4-Dichloro-3-oxoadipate + 2 NADP+ + Hydrochloric acid (R09138, EC 1.3.1.32). Catalysed by maleylacetate reductase: C624_06620, C624_14995.
